# Cardiolipin Biosynthesis CL(10:0/14:1(11Z)/16:1(9Z)/22:1(11Z)) (PW004360)

Organism: Saccharomyces cerevisiae S288C
Source: YMDB

## Reactions of these enzymes among the pathway's metabolites
1. CDP-DG(16:0/16:0) + Glycerol 3-phosphate => PGP(16:0/16:0) + hydron + Cytidine monophosphate; enzyme: CDP-diacylglycerol--glycerol-3-phosphate 3-phosphatidyltransferase (PGS1)
2. PGP(16:0/16:0) + water => phosphate + PG(16:0/16:0); enzyme: Phosphatidylglycerophosphatase GEP4, mitochondrial (GEP4)
3. PG(16:0/16:0) + CDP-DG(16:0/16:0) => Cytidine monophosphate + Hydrogen Ion + CL(10:0/14:1(11Z)/16:1(9Z)/22:1(11Z)); enzyme: Cardiolipin synthase (CRD1)
4. CL(10:0/14:1(11Z)/16:1(9Z)/22:1(11Z)) => 1-MLCL(0:0/16:0/16:0/16:0); enzyme: Cld1p (N1P9W4)
5. PA(10:0/14:1(11Z)) + Hydrogen Ion + Cytidine triphosphate => Pyrophosphate + CDP-DG(10:0/14:1(11Z)); enzyme: Phosphatidate cytidylyltransferase (CDS1), Phosphatidate cytidylyltransferase, mitochondrial (TAM41)
6. CDP-DG(10:0/14:1(11Z)) + Glycerol 3-phosphate => PGP(16:0/16:0) + Hydrogen Ion + Cytidine monophosphate; enzyme: CDP-diacylglycerol--glycerol-3-phosphate 3-phosphatidyltransferase (PGS1)
7. 2-MLCL(16:0/16:0/16:0/0:0) => CL(10:0/14:1(11Z)/16:1(9Z)/22:1(11Z)); enzyme: Taz1p (N1NWI7)

## Proteins
Probable 1-acyl-sn-glycerol-3-phosphate acyltransferase (SLC1, YDL052C, P33333); Glycerol-3-phosphate O-acyltransferase 1 (GPT1, YBL011W, P32784); Glycerol-3-phosphate O-acyltransferase 2 (GPT2, YKR067W, P36148); Lysophospholipid acyltransferase (ALE1, YOR175C, Q08548); CDP-diacylglycerol--glycerol-3-phosphate 3-phosphatidyltransferase (PGS1, YCL004W, P25578); Phosphatidate cytidylyltransferase (CDS1, YBR029C, P38221); Cardiolipin synthase (CRD1, YDL142C, Q07560); Lipase 5 (TGL5, YOR081C, Q12043); Lipase 4 (TGL4, YKR089C, P36165); Phosphatidylglycerophosphatase GEP4, mitochondrial (GEP4, YHR100C, P38812); Taz1p (N1NWI7); Cld1p (N1P9W4); Mitochondrial distribution and morphology protein 35 (MDM35, YKL053C-A, O60200); Mitochondrial distribution and morphology protein 10 (MDM10, YAL010C, P18409); Maintenance of mitochondrial morphology protein 1 (MMM1, YLL006W, P41800); Mitochondrial distribution and morphology protein 34 (MDM34, YGL219C, P53083); Phosphatidate cytidylyltransferase, mitochondrial (TAM41, YGR046W, P53230); Protein UPS1, mitochondrial (UPS1, YLR193C, Q05776); Lysophosphatidic acid:oleoyl-CoA acyltransferase 1 (LOA1, YPR139C, Q06508); Mitochondrial distribution and morphology protein 12 (MDM12, YOL009C, Q92328)

## Metabolites
Coenzyme A; Glycerol 3-phosphate; Pyrophosphate; LPA(16:0/0:0); Cytidine triphosphate; Palmityl-CoA; Dihydroxyacetone phosphate; Cytidine monophosphate; NADPH; NADP; hexadec-2-enoyl-CoA; palmitoyl-CoA; hydron; water; phosphate; PA(16:0/16:1(9Z)); CL(10:0/14:1(11Z)/16:1(9Z)/22:1(11Z)); 1-MLCL(0:0/16:0/16:0/16:0); 2-MLCL(16:0/16:0/16:0/0:0); CDP-DG(10:0/14:1(11Z)); CDP-DG(16:0/16:0); PA(10:0/14:1(11Z)); PGP(16:0/16:0); PG(16:0/16:0); Glycerone phosphate